Path2Models BMID000000141548: Phenylpropanoid biosynthesis
Organism: Mycobacterium smegmatis (strain ATCC 700084 / mc(2)155)
4 reactions and 6 genes.
The model assigns no subsystems; reactions are grouped by the KEGG pathway of their KEGG reaction, so a group may be only a fragment of its pathway. Arrows are two-way because the pipeline did not curate directions.

reaction | equation | compartment | EC | gene rule | PMID
MNXR15520_i: Donor:hydrogen-peroxide oxidoreductase | 4-hydroxycinnamyl alcohol <=> p-hydroxyphenyl lignin | intracellular | 1.11.1.21, 1.11.1.7 | MSMEG_3461 or MSMEG_3729 or MSMEG_6384 | -
MNXR15083_i: Donor:hydrogen-peroxide oxidoreductase | coniferol <=> guaiacyl lignin | intracellular | 1.11.1.21, 1.11.1.7 | MSMEG_3461 or MSMEG_3729 or MSMEG_6384 | -
MNXR35951_i: Donor:hydrogen-peroxide oxidoreductase | sinapyl alcohol <=> syringal lignin | intracellular | 1.11.1.21, 1.11.1.7 | MSMEG_3461 or MSMEG_3729 or MSMEG_6384 | -
MNXR942_i: beta-D-Glucosyl-2-coumarinate glucohydrolase | H2O + cis-beta-D-glucosyl-2-hydroxycinnamate <=> cis-2-coumarate + D-glucopyranose | intracellular | 3.2.1.21 | MSMEG_2556 or MSMEG_5142 or MSMEG_5144 | -